model_Tgondii_diamond (BioSystemsUM/merlinv4_paper): Citrate cycle (TCA cycle)
Organism: Toxoplasma gondii ME49
12 reactions and 16 genes.

1. (S)-Malate + NAD+ <=> Oxaloacetate + NADH + H+, EC 1.1.1.37, 1.1.1.299
   NAD+ + (S)-Malate <=> H+ + NADH + Oxaloacetate  (inside)
   Genes: LDH2 [TGME49_291040] or MDH [TGME49_318430] or LDH1 [TGME49_232350]
   KEGG R00342

2. ATP + Oxaloacetate <=> ADP + Phosphoenolpyruvate + CO2, EC 4.1.1.49
   ATP + Oxaloacetate <=> Phosphoenolpyruvate + ADP + CO2  (inside)
   Genes: TGME49_289930 or TGME49_289650
   KEGG R00341

3. ATP + Pyruvate + HCO3- <=> ADP + Orthophosphate + Oxaloacetate, EC 6.4.1.1
   ATP + Pyruvate + HCO3- <=> ADP + Orthophosphate + Oxaloacetate  (inside)
   Genes: TGME49_284190
   KEGG R00344

4. ATP + Citrate + CoA <=> ADP + Orthophosphate + Acetyl-CoA + Oxaloacetate, EC 2.3.3.8
   ATP + Citrate + CoA <=> ADP + Orthophosphate + Oxaloacetate + Acetyl-CoA  (inside)
   Genes: TGME49_223840
   KEGG R00352

5. Isocitrate + NADP+ <=> Oxalosuccinate + NADPH + H+, EC 1.1.1.42
   NADP+ + Isocitrate <=> H+ + Oxalosuccinate + NADPH  (inside)
   Genes: TGME49_266760 or TGME49_313140
   KEGG R01899

6. Oxalosuccinate <=> 2-Oxoglutarate + CO2, EC 1.1.1.42
   Oxalosuccinate <=> 2-Oxoglutarate + CO2  (inside)
   Genes: TGME49_266760 or TGME49_313140
   KEGG R00268

7. 2-Oxoglutarate + Thiamin diphosphate <=> 3-Carboxy-1-hydroxypropyl-ThPP + CO2, EC 1.2.4.2
   Thiamin diphosphate + 2-Oxoglutarate <=> 3-Carboxy-1-hydroxypropyl-ThPP + CO2  (inside)
   Genes: TGME49_244200
   KEGG R00621

8. Isocitrate <=> cis-Aconitate + H2O, EC 4.2.1.3
   Isocitrate <=> H2O + cis-Aconitate  (inside)
   Genes: TGME49_226730
   KEGG R01900

9. Citrate <=> cis-Aconitate + H2O, EC 4.2.1.3
   Citrate <=> H2O + cis-Aconitate  (inside)
   Genes: TGME49_226730
   KEGG R01325

10. ATP + Succinate + CoA <=> ADP + Orthophosphate + Succinyl-CoA, EC 6.2.1.5
   ATP + Succinate + CoA <=> ADP + Orthophosphate + Succinyl-CoA  (inside)
   Genes: TGME49_309752 and SCSA [TGME49_290600]
   KEGG R00405

11. (S)-Malate <=> Fumarate + H2O, EC 4.2.1.2
   (S)-Malate <=> H2O + Fumarate  (inside)
   Genes: TGME49_267330
   KEGG R01082

12. Pyruvate + Thiamin diphosphate <=> 2-(alpha-Hydroxyethyl)thiamine diphosphate + CO2, EC 4.1.1.1, 2.2.1.6, 1.2.4.1
   Thiamin diphosphate + Pyruvate <=> 2-(alpha-Hydroxyethyl)thiamine diphosphate + CO2  (inside)
   Genes: PDHE1A [TGME49_245670] or PDHE1B [TGME49_272290]
   KEGG R00014